Pathway: Glyoxylate and dicarboxylate metabolism - Lactococcus lactis subsp. cremoris UC509.9
KEGG pathway lli00630
Organism: Lactococcus lactis subsp. cremoris UC509.9 (Prokaryotes > Bacteria > Bacilli > Lactococcus)
Projected from a reference pathway through KEGG orthologs, so not all of it need apply to this organism.
Class: Metabolism > Carbohydrate metabolism

[Reactions]
- Acetyl-CoA => Acetoacetyl-CoA. 2 Acetyl-CoA <=> CoA + Acetoacetyl-CoA (R00238, EC 2.3.1.9). Catalysed by acetyl-CoA C-acetyltransferase: thiL (uc509_1526).
- Glycine => L-Serine. 5,10-Methylenetetrahydrofolate + Glycine + H2O <=> Tetrahydrofolate + L-Serine (R00945, EC 2.1.2.1). Catalysed by glycine hydroxymethyltransferase: glyA (uc509_0602).
- Glycine => Ammonia. Glycine + Tetrahydrofolate + NAD+ <=> 5,10-Methylenetetrahydrofolate + Ammonia + CO2 + NADH + H+ (R01221, EC 1.4.1.27). Catalysed by dihydrolipoyl dehydrogenase: pdhD (uc509_0031).
- Citrate <=> cis-Aconitate. Citrate <=> cis-Aconitate + H2O (R01325, EC 4.2.1.3). Catalysed by aconitate hydratase A / 2-methylisocitrate dehydratase: citB (uc509_0665).
- cis-Aconitate <=> Isocitrate. Isocitrate <=> cis-Aconitate + H2O (R01900, EC 4.2.1.3). Catalysed by aconitate hydratase A / 2-methylisocitrate dehydratase: citB.
- L-Glutamate => L-Glutamine. ATP + L-Glutamate + Ammonia <=> ADP + Orthophosphate + L-Glutamine (R00253, EC 6.3.1.2). Catalysed by glutamine synthetase: glnA (uc509_2179).
- D-Glycerate => 2-Phospho-D-glycerate. D-Glycerate + ATP <=> 2-Phospho-D-glycerate + ADP (R08572, EC 2.7.1.165). Catalysed by glycerate 2-kinase: uc509_0888.
- 4-Hydroxy-2-oxoglutarate <=> Pyruvate + Glyoxylate (R00470, EC 4.1.3.42). Catalysed by 2-dehydro-3-deoxyphosphogluconate aldolase / (4S)-4-hydroxy-2-oxoglutarate aldolase: kdgA (uc509_1575).
